Nicotinate and nicotinamide metabolism in Streptobacillus moniliformis
Subsystem of 34105.52 (emmamglass/Bacterial_Pathogens_GENRE_Database), a genome-scale metabolic model of Streptobacillus moniliformis. It holds 12 reactions and 11 genes.
The model file names no subsystems; reactions are grouped by the subsystem or pathway that their identifiers have in BiGG, VMH, KEGG or MetaCyc, so a group may be only a fragment of its pathway.
Identifiers like smf:Smon_0517 are KEGG genes, often of other species, which seem to stand in for this genome's matching genes.

- Nicotinate ribonucleotide + ATP → Deamido-NAD + PPi in the cytosol. Atp:Nicotinamide-Nucleotide Adenylyltransferase, Nucleus (EC 2.7.7.1, 2.7.7.18), encoded by smf:Smon_0517 or clt:CM240_1495 or gdj:Gdia_1083.
- ATP + NAD ⇌ NADP + ADP + H+ in the cytosol. Rxnbwi-19.X (EC 2.7.1.23), encoded by smf:Smon_0353.
- PPi + Nicotinate ribonucleotide ⇌ PRPP + Niacin in the cytosol. Nicotinate Phosphoribosyltransferase (EC 2.4.2.11), encoded by aaxa:NCTC10138_01451.
- PRPP + Nicotinamide → PPi + Nicotinamide ribonucleotide in the cytosol. Nicotinamide-D-Ribonucleotide:Diphosphate Phospho-Alpha-D-Ribosyltransferase (EC 2.4.2.12), encoded by smf:Smon_0680.
- Nicotinamide ribonucleotide + ATP ⇌ NAD + PPi in the cytosol. Atp:Nicotinamide-Nucleotide Adenylyltransferase, Nucleus (EC 2.7.7.1, 2.7.7.18), encoded by smf:Smon_0517 or clt:CM240_1495 or gdj:Gdia_1083.
- N-Ribosylnicotinamide + ATP ⇌ ADP + H+ + Nicotinamide ribonucleotide in the cytosol. ATP:N-ribosylnicotinamide 5'-phosphotransferase (EC 2.7.1.22), encoded by smf:Smon_0517.
- H2O + Nicotinamide ribonucleotide ⇌ Phosphate + N-Ribosylnicotinamide in the cytosol. Nicotinamide ribonucleotide phosphohydrolase (EC 3.1.3.5), encoded by smf:Smon_0538.
- H2O + N-Ribosylnicotinamide → Nicotinamide + beta-D-Ribofuranose + H+ in the cytosol. N-ribosylnicotinamide ribohydrolase (EC 3.2.2.-, 3.2.2.1), encoded by ppe:PEPE_0161.
- Phosphate + N-Ribosylnicotinamide ⇌ H+ + Nicotinamide + Ribose 1-phosphate in the cytosol. N-Ribosylnicotinamide:orthophosphate ribosyltransferase (EC 2.4.2.1), encoded by smf:Smon_0760 or smf:Smon_0510.
- Nicotinate D-ribonucleoside + Phosphate ⇌ Niacin + H+ + Ribose 1-phosphate in the cytosol. Nicotinate D-ribonucleoside:orthophosphate ribosyltransferase (EC 2.4.2.1), encoded by smf:Smon_0760 or smf:Smon_0510.
- Iminoaspartate + Glycerone-phosphate → Quinolinate + 2 H2O + Phosphate + H+ in the cytosol. Quinolinate Synthase (EC 2.5.1.72), encoded by saga:M5M_19155.
- H2O + Nicotinate ribonucleotide → Phosphate + Nicotinate D-ribonucleoside in the cytosol. Nicotinate D-ribonucleotide phosphohydrolase (EC 3.1.3.5), encoded by smf:Smon_0538.

Genes: smf:Smon_0517, clt:CM240_1495, gdj:Gdia_1083, ppe:PEPE_0161, smf:Smon_0760, smf:Smon_0510, smf:Smon_0353, aaxa:NCTC10138_01451, saga:M5M_19155, smf:Smon_0538, smf:Smon_0680